Lactobacillus delbrueckii subsp. bulgaricus strain CRL871 (Tjmoutinho/Lactobacillus), a genome-scale metabolic model of Lactobacillus delbrueckii subsp. bulgaricus: subsystems with one or two reactions
The model file names no subsystems; reactions are grouped by the subsystem or pathway that their identifiers have in BiGG, VMH, KEGG or MetaCyc, so a group may be only a fragment of its pathway.

Limonene and pinene degradation
1. trans-2-Methyl-5-isopropylhexa-2,5-dienal dehydrogenase (rxn04271_c), EC 1.2.1.-
   H2O + NAD + trans-2-Methyl-5-isopropylhexa-2,5-dienal <-> NADH + 2 H+ + trans-2-Methyl-5-isopropylhexa-2,5-dienoic acid  (cytosol)
   Genes: 1585_._12_._peg_._1308
2. cis-2-Methyl-5-isopropylhexa-2,5-dienal dehydrogenase (rxn04270_c), EC 1.2.1.-
   H2O + NAD + cis-2-Methyl-5-isopropylhexa-2,5-dienal <-> NADH + 2 H+ + cis-2-Methyl-5-isopropylhexa-2,5-dienoic acid  (cytosol)
   Genes: 1585_._12_._peg_._1308

S-adenosyl-L-methionine cycle I
1. S-ribosylhomocysteine lyase (rxn05958_c), EC 4.4.1.21
   S-Ribosylhomocysteine -> Homocysteine + 4-5-dihydroxy-2-3-pentanedione  (cytosol)
   Genes: 1585_._12_._peg_._1275 or 1585_._12_._peg_._1577

Methane metabolism
1. ATP:D-fructose-6-phosphate 1-phosphotransferase (rxn00545_c), EC 2.7.1.11
   ATP + D-fructose-6-phosphate <-> ADP + H+ + D-fructose-1,6-bisphosphate  (cytosol)
   Genes: (1585_._12_._peg_._151 or 1585_._12_._peg_._152 or 1585_._12_._peg_._2621 or 1585_._12_._peg_._342) or (1585_._12_._peg_._2523 or 1585_._12_._peg_._2524)
2. D-fructose-1,6-bisphosphate D-glyceraldehyde-3-phosphate-lyase (glycerone-phosphate-forming) (rxn00786_c), EC 4.1.2.13
   D-fructose-1,6-bisphosphate <-> Glycerone-phosphate + Glyceraldehyde3-phosphate  (cytosol)
   Genes: 1585_._12_._peg_._1230

homospermidine biosynthesis
1. Spermidine:putrescine 4-aminobutyltransferase (propane-1,3-diamine-forming) (rxn01405_c), EC 2.5.1.44, 2.5.1.45
   Putrescine + Spermidine <-> 1,3-Propanediamine + Homospermidine  (cytosol)
   Genes: 1585_._12_._peg_._3003

(aminomethyl)phosphonate degradation
1. diphosphate phosphohydrolase (rxn00001_c), EC 3.6.1.1
   H2O + PPi -> 2 Phosphate + H+  (cytosol)
   Genes: 1585_._12_._peg_._117 or 1585_._12_._peg_._1440 or 1585_._12_._peg_._1441

Tropane, piperidine and pyridine alkaloid biosynthesis
1. Putrescine:putrescine 4-aminobutyltransferase (ammonia-forming) (rxn00015_c), EC 2.5.1.44
   2 Putrescine <-> NH3 + Homospermidine  (cytosol)
   Genes: 1585_._12_._peg_._3003

beta-Alanine metabolism
1. N-Acetyl-beta-alanine amidohydrolase (rxn00658_c), EC 3.5.1.21
   H2O + N-Acetyl-beta-alanine <-> Acetate + beta-Alanine  (cytosol)
   Genes: 1585_._12_._peg_._39 or 1585_._12_._peg_._40 or 1585_._12_._peg_._41
2. beta-alanyl-CoA ammonia-lyase (acryloyl-CoA-forming) (rxn02182_c), EC 4.3.1.6
   beta-Alanyl-CoA <-> NH3 + Acrylyl-CoA  (cytosol)
   Genes: 1585_._12_._peg_._180 or 1585_._12_._peg_._181 or 1585_._12_._peg_._182

Phosphonate and phosphinate metabolism
1. CTP:ethanolamine-phosphate cytidylyltransferase (rxn02961_c), EC 2.7.7.14
   CTP + Ciliatine <-> PPi + H+ + CMPciliatine  (cytosol)
   Genes: 1585_._12_._peg_._2451

Phenylalanine, tyrosine and tryptophan biosynthesis
1. ATP:shikimate 3-phosphotransferase (rxn01739_c), EC 2.7.1.71
   ATP + Shikimate <-> ADP + H+ + 3-phosphoshikimate  (cytosol)
   Genes: 1585_._12_._peg_._1221
2. Shikimate:NADP+ 3-oxidoreductase (rxn01740_c), EC 1.1.1.25, 1.1.1.282
   NADP + Shikimate <-> NADPH + H+ + 3-Dehydroshikimate  (cytosol)
   Genes: 1585_._12_._peg_._2807

Ascorbate and aldarate metabolism
1. galactarate hydro-lyase (5-dehydro-4-deoxy-D-glucarate-forming) (rxn03887_c), EC 4.2.1.42
   D-Mucic acid -> H2O + 5-Dehydro-4-deoxy-D-glucarate  (cytosol)
   Genes: 1585_._12_._peg_._2545
2. rxn07493 (rxn07493_c), EC 2.7.7.-, 2.7.7.69
   Phosphate + H+ + GDP-L-galactose <-> GDP + L-Galactose 1-phosphate  (cytosol)
   Genes: 1585_._12_._peg_._1694

Taurine and hypotaurine metabolism
1. ATP:acetate phosphotransferase (rxn00225_c), EC 2.7.2.1, 2.7.2.15
   ATP + Acetate <-> ADP + Acetylphosphate  (cytosol)
   Genes: 1585_._12_._peg_._592
2. acetyl-CoA:phosphate acetyltransferase (rxn00173_c), EC 2.3.1.8
   Phosphate + Acetyl-CoA <-> CoA + Acetylphosphate  (cytosol)
   Genes: 1585_._12_._peg_._1269 or 1585_._12_._peg_._548 or 1585_._12_._peg_._549

pyruvate fermentation to opines
1. N-(D-1-carboxyethyl)-beta-alanine:NAD+ oxidoreductase (beta-alanine-forming) (rxn00655_c), EC 1.5.1.26
   H2O + NAD + beta-Alanopine <-> NADH + Pyruvate + H+ + beta-Alanine  (cytosol)
   Genes: 1585_._12_._peg_._730

Phenylalanine metabolism
1. acetaldehyde:NAD+ oxidoreductase (CoA-acetylating) (rxn00171_c), EC 1.2.1.10
   NAD + CoA + Acetaldehyde <-> NADH + Acetyl-CoA + H+  (cytosol)
   Genes: 1585_._12_._peg_._2835 or 1585_._12_._peg_._2836 or 1585_._12_._peg_._301 or 1585_._12_._peg_._302 or 1585_._12_._peg_._303
2. L-phenylalanine carboxy-lyase (phenylethylamine-forming) (rxn00497_c), EC 4.1.1.28, 4.1.1.53
   L-Phenylalanine + H+ -> CO2 + Phenethylamine  (cytosol)
   Genes: 1585_._12_._peg_._126 or 1585_._12_._peg_._1543 or 1585_._12_._peg_._944 or 1585_._12_._peg_._981

Fatty Acid Degradation
1. Acetyl-CoA:acetyl-CoA C-acetyltransferase (rxn00178_c), EC 2.3.1.9
   2 Acetyl-CoA <-> CoA + Acetoacetyl-CoA  (cytosol)
   Genes: (1585_._12_._peg_._193 or 1585_._12_._peg_._194 or 1585_._12_._peg_._824) or (1585_._12_._peg_._193 or 1585_._12_._peg_._194 or 1585_._12_._peg_._824)
2. primary_alcohol:NAD+ oxidoreductase (rxn05871_c), EC 1.1.1.1, 1.1.1.71
   NAD + 1-Alcohol <-> NADH + H+ + RCHO  (cytosol)
   Genes: 1585_._12_._peg_._2835 or 1585_._12_._peg_._2836 or 1585_._12_._peg_._301 or 1585_._12_._peg_._302 or 1585_._12_._peg_._303

poly(ribitol phosphate) wall teichoic acid biosynthesis I (B. subtilis)
1. UDP-N-acetyl-D-mannosamine:N-acetyl-beta-D-glucosaminyldiphosphoundecaprenol beta-1,4-N-acetylmannosaminyltransferase (rxn03852_c), EC 2.4.1.187
   UDP-N-acetyl-D-mannosamine + Undecaprenyl diphospho N-acetyl-glucosamine <-> UDP + N-Acetyl-beta-D-mannosaminyl-1,4-N-acetyl-D- glucosaminyldiphosphoundecaprenol  (cytosol)
   Genes: 1585_._12_._peg_._1033 or 1585_._12_._peg_._1034

Steroid biosynthesis
1. rxn07312 (rxn07312_c), EC 2.1.1.41
   S-Adenosyl-L-methionine + Cycloartenol <-> S-Adenosyl-homocysteine + H+ + 24-Methylenecycloartanol  (cytosol)
   Genes: 1585_._12_._peg_._729
2. S-Adenosyl-L-methionine:zymosterol C-methyltransferase (rxn03063_c), EC 2.1.1.41
   S-Adenosyl-L-methionine + Zymosterol <-> S-Adenosyl-homocysteine + H+ + Fecosterol  (cytosol)
   Genes: 1585_._12_._peg_._729

fructan biosynthesis
1. sucrose:sucrose 1'-beta-D-fructosyltransferase (rxn00012_c), EC 2.4.1.99
   2 Sucrose <-> D-Glucose + 1F-beta-D-Fructosylsucrose  (cytosol)
   Genes: 1585_._12_._peg_._2327

glycerol degradation I
1. glycerol transport in/out via diffusion reversible (rxn05581_c)
   Glycerol [cytosol] <-> Glycerol [extracellular]
   Genes: 1585_._12_._peg_._2547 or 1585_._12_._peg_._2548 or 1585_._12_._peg_._2676 or 1585_._12_._peg_._2677

citrate lyase activation
1. ATP:3'-dephospho-CoA 5-triphosphoribosyltransferase (rxn09320_c), EC 2.4.2.52, 2.7.8.25
   ATP + Dephospho-CoA <-> Adenine + 2'-(5''-triphosphoribosyl)-3'-dephospho-CoA  (cytosol)
   Genes: 1585_._12_._peg_._616

Clavulanic acid biosynthesis
1. rxn03762 (rxn03762_c), EC 2.5.1.66
   L-Arginine + Glyceraldehyde3-phosphate <-> Phosphate + H+ + L-N2-(2-Carboxyethyl)arginine  (cytosol)
   Genes: 1585_._12_._peg_._2211 or 1585_._12_._peg_._2212 or 1585_._12_._peg_._2213

Carbon fixation in photosynthetic organisms
1. Sedoheptulose 1,7-bisphosphate D-glyceraldehyde-3-phosphate-lyase (rxn01334_c), EC 4.1.2.-, 4.1.2.13
   Sedoheptulose 1,7-bisphosphate <-> Glycerone-phosphate + D-Erythrose4-phosphate  (cytosol)
   Genes: 1585_._12_._peg_._1230
2. D-fructose-6-phosphate D-erythrose-4-phosphate-lyase (adding phosphate; acetyl-phosphate-forming) (rxn00548_c), EC 4.1.2.22
   Phosphate + D-fructose-6-phosphate -> H2O + Acetylphosphate + D-Erythrose4-phosphate  (cytosol)
   Genes: 1585_._12_._peg_._419 or 1585_._12_._peg_._420 or 1585_._12_._peg_._421 or 1585_._12_._peg_._422

Synthesis and degradation of ketone bodies
1. acetyl-CoA:acetoacetyl-CoA C-acetyltransferase (thioester-hydrolysing, carboxymethyl-forming) (rxn01454_c), EC 2.3.3.10, 4.1.3.5
   H2O + Acetyl-CoA + Acetoacetyl-CoA -> CoA + H+ + HMG-CoA  (cytosol)
   Genes: 1585_._12_._peg_._197

Ether lipid metabolism
1. rxn07261 (rxn07261_c), EC 2.7.8.1
   CMP + 2 H+ + Plasmenylethanolamine <-> CDPethanolamine + 1-Alkenyl-2-acylglycerol  (cytosol)
   Genes: 1585_._12_._peg_._663
2. CDPethanolamine:1-alkyl-2-acylglycerol ethanolaminephosphotransferase (rxn07100_c), EC 2.7.8.1
   CDPethanolamine + 1-Alkyl-2-acylglycerol <-> CMP + 2 H+ + 1-Alkyl-2-acylglycerophosphoethanolamine  (cytosol)
   Genes: 1585_._12_._peg_._663

succinoglycan biosynthesis
1. UDP galactose:undecaprenyl-phosphate galactose phosphotransferase (rxn01119_c), EC 2.7.8.6
   UDP-galactose + Undecaprenylphosphate <-> UMP + alpha-D-Galactosyl-diphosphoundecaprenol  (cytosol)
   Genes: 1585_._12_._peg_._1194 or 1585_._12_._peg_._1912 or 1585_._12_._peg_._285 or 1585_._12_._peg_._286 or 1585_._12_._peg_._287

superpathway of chorismate metabolism
1. GTP 7,8-8,9-dihydrolase (rxn00299_c), EC 3.5.4.16
   H2O + GTP -> Formate + H+ + 7,8-Dihydroneopterin 3'-triphosphate  (cytosol)
   Genes: 1585_._12_._peg_._2035 or 1585_._12_._peg_._2036
2. 1,4-dihydroxy-2-naphthoate octaprenyltransferase (rxn08333_c), EC 2.5.1.74
   1-4-Dihydroxy-2-naphthoate + Farnesylfarnesylgeraniol -> CO2 + PPi + 2-Demethylmenaquinol 8  (cytosol)

Polycyclic aromatic hydrocarbon degradation
1. rxn03921 (rxn03921_c), EC 1.2.1.-
   H2O + NAD + 1-Hydroxy-2-naphthaldehyde <-> NADH + 2 H+ + 1-Hydroxy-2-naphthoate  (cytosol)
   Genes: 1585_._12_._peg_._1308
2. 2-formylbenzoate:NAD+ oxidoreductase (rxn03915_c), EC 1.2.1.78
   H2O + NAD + o-Formylbenzoic acid <-> NADH + 2 H+ + Phthalate  (cytosol)
   Genes: 1585_._12_._peg_._1308

Lysine degradation
1. 6-Amino-2-oxohexanoate cyclation (rxn02916_c)
   2-Oxo-6-aminocaproate -> H2O + H+ + delta1-Piperideine-2-carboxylate  (cytosol)

Flavone and flavonol biosynthesis
1. S-Adenosyl-L-methionine:5,7,4'-trihydroxyflavone 4'-O-methyltransferase (rxn02548_c), EC 2.1.1.75
   S-Adenosyl-L-methionine + Apigenin <-> S-Adenosyl-homocysteine + H+ + Acacetin  (cytosol)
   Genes: 1585_._12_._peg_._332

Butanoate metabolism
1. (R)-Acetoin racemase (rxn02115_c), EC 5.1.2.4
   ACTN <-> (S)-Acetoin  (cytosol)
   Genes: 1585_._12_._peg_._414

rubber biosynthesis
1. Farnesyl diphosphate:Isopentenyl diphosphate farnesyl cistransferase (rxn03843_c), EC 2.5.1.-
   Isopentenyldiphosphate + Farnesyldiphosphate -> PPi + H+ + trans,trans,cis-Geranylgeranyl diphosphate  (cytosol)
   Genes: 1585_._12_._peg_._1299

Nitrogen metabolism
1. nitrite:NADP+ oxidoreductase (rxn00572_c), EC 1.7.1.2, 1.7.1.3
   H2O + NADP + Nitrite <-> NADPH + H+ + Nitrate  (cytosol)
   Genes: 1585_._12_._peg_._2359 or 1585_._12_._peg_._2360

sophoraflavanone G biosynthesis
1. dimethylallyl-diphosphate:leachianone-G 2''-dimethylallyltransferase (rxn14090_c), EC 2.5.1.71
   DMAPP + Leachianone G <-> PPi + H+ + Sophoraflavanone G  (cytosol)
   Genes: 1585_._12_._peg_._2476

heterolactic fermentation
1. rxn11040 (rxn11040_c), EC 1.1.1.343, 1.1.1.44
   NAD + 6-Phospho-D-gluconate <-> NADH + CO2 + D-Ribulose5-phosphate  (cytosol)
   Genes: 1585_._12_._peg_._2534

ATP biosynthesis
1. F(1)-ATPase (rxn10042_c), EC 3.6.3.14, 7.1.2.2
   ADP [cytosol] + Phosphate [cytosol] + 4 H+ [extracellular] <-> H2O [cytosol] + ATP [cytosol] + 3 H+ [cytosol]
   Genes: (1585_._12_._peg_._622 or 1585_._12_._peg_._623) and (1585_._12_._peg_._626 or 1585_._12_._peg_._627) and 1585_._12_._peg_._621 and 1585_._12_._peg_._624 and 1585_._12_._peg_._628

D-Alanine metabolism
1. alanine racemase (rxn00283_c), EC 5.1.1.1
   L-Alanine <-> D-Alanine  (cytosol)
   Genes: 1585_._12_._peg_._2205 or 1585_._12_._peg_._1148
2. D-AlanineD-Alanine ligase (ADP-forming) (rxn00851_c), EC 6.3.2.4
   ATP + 2 D-Alanine -> ADP + Phosphate + H+ + Ala-Ala  (cytosol)

Citrate cycle (TCA cycle)
1. (S)-malate hydro-lyase (fumarate-forming) (rxn00799_c), EC 4.2.1.2
   L-Malate <-> H2O + Fumarate  (cytosol)
   Genes: 1585_._12_._peg_._1091 or 1585_._12_._peg_._144

Lipopolysaccharide biosynthesis
1. CTP:3-deoxy-D-manno-octulosonate cytidylyltransferase (rxn02405_c), EC 2.7.7.38
   CTP + KDO -> PPi + H+ + CMP-KDO  (cytosol)
   Genes: 1585_._12_._peg_._1296 or 1585_._12_._peg_._1297 or 1585_._12_._peg_._1298

superpathway of methylglyoxal degradation
1. D-lactate dehydrogenase (rxn08783_c), EC 1.1.-.-, 1.1.2.4, 1.1.5.-
   D-Lactate + Ubiquinone-8 -> Pyruvate + Ubiquinol-8  (cytosol)
   Genes: 1585_._12_._peg_._1180 or 1585_._12_._peg_._127 or 1585_._12_._peg_._1570 or 1585_._12_._peg_._1970

lactose degradation II
1. 3-Ketolactose galactohydrolase (rxn03273_c), EC 3.2.1.23
   H2O + 3-Ketolactose <-> beta-D-Glucose + 3-Keto-beta-D-galactose  (cytosol)
   Genes: 1585_._12_._peg_._1419 or 1585_._12_._peg_._1420

Carotenoid biosynthesis
1. violaxanthin-neoxanthin isomerase (epoxide-opening) (rxn04757_c), EC 5.3.99.9
   Violaxanthin <-> Neoxanthin  (cytosol)
   Genes: 1585_._12_._peg_._1358 or 1585_._12_._peg_._212 or 1585_._12_._peg_._253 or 1585_._12_._peg_._2584 or 1585_._12_._peg_._2585 or 1585_._12_._peg_._86
2. violaxanthin-neoxanthin isomerase (epoxide-opening) (rxn04760_c), EC 5.3.99.9
   9'-cis-Neoxanthin <-> 9-cis-Violaxanthin  (cytosol)
   Genes: 1585_._12_._peg_._1358 or 1585_._12_._peg_._212 or 1585_._12_._peg_._253 or 1585_._12_._peg_._2584 or 1585_._12_._peg_._2585 or 1585_._12_._peg_._86

Cyanoamino acid metabolism
1. (Z)-phenylacetaldehyde-oxime hydro-lyase (rxn07454_c), EC 4.99.1.7
   (Z)-Phenylacetaldehyde oxime <-> H2O + Benzyl cyanide  (cytosol)
   Genes: 1585_._12_._peg_._2205

Metabolism of xenobiotics by cytochrome P450
1. Trichloroethanol:NAD+ oxidoreductase (rxn04908_c), EC 1.1.1.1
   NADH + H+ + Chloral hydrate <-> H2O + NAD + Trichloroethanol  (cytosol)
   Genes: 1585_._12_._peg_._2835 or 1585_._12_._peg_._2836 or 1585_._12_._peg_._301 or 1585_._12_._peg_._302 or 1585_._12_._peg_._303

Glycerolipid metabolism
1. ATP:glycerol 3-phosphotransferase (rxn00615_c), EC 2.7.1.30
   ATP + Glycerol <-> ADP + H+ + Glycerol-3-phosphate  (cytosol)
   Genes: 1585_._12_._peg_._1079
2. Glycerol:NAD+ oxidoreductase (rxn00763_c), EC 1.1.1.-, 1.1.1.1, 1.1.1.21
   NAD + Glycerol <-> NADH + H+ + D-Glyceraldehyde  (cytosol)
   Genes: 1585_._12_._peg_._2835 or 1585_._12_._peg_._2836 or 1585_._12_._peg_._301 or 1585_._12_._peg_._302 or 1585_._12_._peg_._303

Glycosphingolipid biosynthesis - ganglio series
1. CMP-N-acetylneuraminate:alpha-N-acetylneuraminyl-2,3-beta-D-galactoside alpha-2,8-N-acetylneuraminyltransferase (rxn06735_c), EC 2.4.99.8
   CMP-N-acetylneuraminate + GM3 <-> CMP + H+ + GD3  (cytosol)
   Genes: 1585_._12_._peg_._3022
2. D-Galactosyl-N-acetyl-D-galactosaminyl-(N-acetylneuraminyl)-D- galactosyl-D-glucosylceramide galactohydrolase (rxn11612_c), EC 3.2.1.23
   H2O + GM1 <-> Galactose + GM2  (cytosol)
   Genes: 1585_._12_._peg_._1419 or 1585_._12_._peg_._1420

L-methionine salvage from L-homocysteine
1. S-methylmethionine homocysteine transmethylase (rxn08703_c), EC 2.1.1.10
   Homocysteine + S-Methyl-L-methionine <-> 2 L-Methionine + H+  (cytosol)
   Genes: 1585_._12_._peg_._2335 or 1585_._12_._peg_._2386

Zeatin biosynthesis
1. 2-Isopentenyl-diphosphate:ATP delta2-isopentenyltransferase (rxn07841_c), EC 2.5.1.-, 2.5.1.112
   ATP + DMAPP <-> PPi + H+ + Isopentenyl-ATP  (cytosol)
   Genes: 1585_._12_._peg_._103 or 1585_._12_._peg_._2400
2. 2-Isopentenyl-diphosphate:ADP delta2-isopentenyltransferase (rxn07842_c), EC 2.5.1.-, 2.5.1.112
   ADP + DMAPP <-> PPi + H+ + Isopentenyl-ADP  (cytosol)
   Genes: 1585_._12_._peg_._103 or 1585_._12_._peg_._2400

L-lysine biosynthesis V
1. rxn04658 (rxn04658_c), EC 1.2.1.-
   NADPH + H+ + N2-Acetyl-L-aminoadipyl-delta-phosphate -> NADP + Phosphate + N2-Acetyl-L-aminoadipate semialdehyde  (cytosol)
   Genes: 1585_._12_._peg_._1308

Drug metabolism - other enzymes
1. 5-fluorouridine monophosphate:diphosphate phospho-alpha-D-ribosyl-transferase (rxn11759_c), EC 2.4.2.10
   PRPP + 5-FU <-> PPi + 5-Fluorouridine monophosphate  (cytosol)
   Genes: 1585_._12_._peg_._2993 or 1585_._12_._peg_._2994
2. 5'-deoxy-5-fluorocytidine aminohydrolase (rxn11749_c), EC 3.5.4.5
   H2O + H+ + 5'-Deoxy-5-fluorocytidine <-> NH3 + Doxifluridine  (cytosol)
   Genes: 1585_._12_._peg_._3012 or 1585_._12_._peg_._3013

C5-Branched dibasic acid metabolism
1. methyloxaloacetate carboxy-lyase (2-oxobutanoate-forming) (rxn00736_c), EC 4.1.1.3
   CO2 + 2-Oxobutyrate <-> H+ + Methyloxaloacetate  (cytosol)
   Genes: 1585_._12_._peg_._1436

sedoheptulose bisphosphate bypass
1. ATP:Sedoheptulose 7-phosphate 1-phosphotransferase (rxn01343_c), EC 2.7.1.11
   ATP + Sedoheptulose7-phosphate <-> ADP + H+ + Sedoheptulose 1,7-bisphosphate  (cytosol)
   Genes: (1585_._12_._peg_._151 or 1585_._12_._peg_._152 or 1585_._12_._peg_._2621 or 1585_._12_._peg_._342) or (1585_._12_._peg_._2523 or 1585_._12_._peg_._2524)

pentose phosphate pathway (oxidative branch) I
1. D-glucose-6-phosphate:NADP+ 1-oxidoreductase (rxn00604_c), EC 1.1.1.363, 1.1.1.49
   NADP + D-glucose-6-phosphate <-> NADPH + H+ + 6-phospho-D-glucono-1-5-lactone  (cytosol)
   Genes: 1585_._12_._peg_._2940 or 1585_._12_._peg_._2941

Benzoate degradation
1. 4-oxalocrotonate tautomerase (rxn02788_c), EC 5.3.2.-, 5.3.2.6
   2-Hydroxymuconate -> 4-Oxalocrotonate  (cytosol)
   Genes: 1585_._12_._peg_._1889
2. 4-hydroxybenzoate,NADPH:oxygen oxidoreductase (1-hydroxylating, decarboxylating) (rxn00963_c), EC 1.14.13.64
   H2O + NADP + CO2 + Quinol -> NADPH + O2 + 2 H+ + 4-Hydroxybenzoate  (cytosol)

2'-deoxymugineic acid phytosiderophore biosynthesis
1. S-adenosyl-L-methionine:S-adenosyl-L-methionine 3-amino-3-carboxypropyltransferase (rxn00055_c), EC 2.5.1.43
   3 S-Adenosyl-L-methionine <-> 4 H+ + 3 5-Methylthioadenosine + Nicotianamine  (cytosol)
   Genes: 1585_._12_._peg_._271

L-isoleucine degradation I
1. (S)-3-methyl-2-oxopentanoate:NAD+ 2-oxidoreductase (CoA-methylbutanoylating) (rxn02269_c), EC 1.2.1.-, 1.2.1.25
   NAD + CoA + 3MOP -> NADH + CO2 + 2-Methylbutyryl-CoA  (cytosol)

enterobacterial common antigen biosynthesis
1. UDP-N-acetyl-D-glucosamine:undecaprenyl-phosphate N-acetyl-D-glucosamine phosphotransferase (rxn08040_c), EC 2.7.8.33
   UDP-N-acetylglucosamine + Undecaprenylphosphate -> UMP + Undecaprenyl diphospho N-acetyl-glucosamine  (cytosol)

glycine betaine biosynthesis IV (from glycine)
1. S-adenosyl-L-methionine:N,N-dimethylglycine N-methyltransferase (rxn05011_c), EC 2.1.1.-, 2.1.1.157, 2.1.1.161
   S-Adenosyl-homocysteine + H+ + BET -> S-Adenosyl-L-methionine + Dimethylglycine  (cytosol)
2. S-adenosyl-L-methionine:sarcosine N-methyltransferase (rxn05010_c), EC 2.1.1.-, 2.1.1.156, 2.1.1.157
   S-Adenosyl-homocysteine + H+ + Dimethylglycine -> S-Adenosyl-L-methionine + Sarcosine  (cytosol)

trehalose biosynthesis I
1. UDPglucose:D-glucose-6-phosphate 1-alpha-D-glucosyltransferase (rxn00605_c), EC 2.4.1.15
   UDP + Trehalose 6-phosphate -> UDP-glucose + D-glucose-6-phosphate  (cytosol)

L-leucine degradation I
1. 4-methyl-2-oxopentanoate:NAD+ oxidoreductase (CoA-mehtylpropanoylating) (rxn01207_c), EC 1.2.1.25
   NAD + CoA + 4MOP -> NADH + CO2 + Isovaleryl-CoA  (cytosol)